formate assimilation into 5,10-methylenetetrahydrofolate in an organism or community that the file does not name
Subsystem of GCA_000165735.1 (dienerlab/2026_strain_course), a genome-scale metabolic model of an organism or community that the file does not name. It holds 3 reactions and 2 genes.

1. Formate:tetrahydrofolate ligase (ADP-forming), EC 6.3.4.3
   ATP + Formate + Tetrahydrofolate => Phosphate + ADP + 10-Formyltetrahydrofolate  (cytosol)
   Genes: GL538208_1_742

2. 5,10-Methenyltetrahydrofolate 5-hydrolase(decyclizing), EC 3.5.4.9
   H2O + 5-10-Methenyltetrahydrofolate <=> H+ + 10-Formyltetrahydrofolate  (cytosol)
   Genes: GL538208_1_145

3. 5,10-methylenetetrahydrofolate:NADP+ oxidoreductase, EC 1.5.1.5
   NADP + 5-10-Methylenetetrahydrofolate <=> NADPH + 5-10-Methenyltetrahydrofolate  (cytosol)
   Genes: GL538208_1_145

Genes: GL538208_1_742, GL538208_1_145